Exchange and demand reactions in Streptococcus pneumoniae R6
Subsystem of Streptococcus_pneumoniae_R6_SEED_model (yw595/SEED), a genome-scale metabolic model of Streptococcus pneumoniae R6. It holds 83 reactions.

Boundary reactions, extracellular, both ways: BIOT; Riboflavin; L-Methionine S-oxide; Urea; Thiamin; Na+_Na; met-L-ala-L; Sorbitol; L-Isoleucine; Maltose; Ca2+; H2O; ala-L-glu-L; D-Glucose; gly-asp-L; Gly-Cys; GLUM; gly-pro-L; L-Methionine; Sulfate; D-Fructose; Ursin; Amylotriose; Gly-Phe; Uracil; Sucrose; Ornithine; L-Valine; Phosphate; Gly-Tyr; Glycerol; XAN; Dulcose; D-Methionine; Fe2+; Mn2+; Gly-Met; Mg_Mg; D-Mannose; ala-L-Thr-L; D-Mannitol; H+; Zn2+; L-Cysteine; Gly-Leu; Co2+; Gly-Gln; L-Leucine; L-Proline; Ala-Leu; Nicotinamide ribonucleotide; O2; Cu2+; Glycine; Cd2+; L-Arginine; Hg2+; CO2; L-alanylglycine; K+; L-methionine R-oxide; Ala-His; LACT; Spermidine; BET; CELB; Cl-; ala-L-asp-L; Salicin; gly-glu-L; TRHL; Maltohexaose; gly-asn-L; fe3; L-Arabinose; N-Acetyl-D-glucosamine; Putrescine; L-Glutamine; Pb; N-Acetyl-D-mannosamine; Cys-Gly; Ala-Gln.

Boundary reactions, cytosol, both ways: Biomass.